KBase model GCF_001606005.1: Transport, Inner Membrane
Organism: Brevibacterium linens
33 reactions and 34 genes.
The model file names no subsystems; reactions are grouped by the subsystem or pathway that their identifiers have in BiGG, VMH, KEGG or MetaCyc, so a group may be only a fragment of its pathway.

- Phosphoenolpyruvate [cytosol] + GLUM [extracellular space] ⇌ Pyruvate [cytosol] + D-Glucosamine phosphate [cytosol]. D-glucosamine transport via PEP:Pyr PTS, encoded by A2T55_RS12665 and A2T55_RS12670.
- Phosphoenolpyruvate [cytosol] + D-Fructose [extracellular space] ⇌ Pyruvate [cytosol] + D-fructose-1-phosphate [cytosol]. D-fructose transport via PEP:Pyr PTS, encoded by A2T55_RS12665 and A2T55_RS12675 and A2T55_RS12670.
- Phosphoenolpyruvate [cytosol] + D-Mannitol [extracellular space] ⇌ Pyruvate [cytosol] + D-mannitol-1-phosphate [cytosol]. mannitol transport via PEP:Pyr PTS, encoded by A2T55_RS12665 and A2T55_RS12670.
- Phosphoenolpyruvate [cytosol] + Maltose [extracellular space] ⇌ Pyruvate [cytosol] + maltose-6-phosphate [cytosol]. maltose transport via PEP:Pyr PTS, encoded by A2T55_RS12665 and A2T55_RS12670.
- Phosphoenolpyruvate [cytosol] + Sucrose [extracellular space] ⇌ Pyruvate [cytosol] + 6-Phosphosucrose [cytosol]. sucrose transport via PEP:Pyr PTS, encoded by A2T55_RS12665 and A2T55_RS12670.
- Phosphoenolpyruvate [cytosol] + Dulcose [extracellular space] ⇌ Pyruvate [cytosol] + Galactitol 1-phosphate [cytosol]. Galactitol transport via PEP:Pyr PTS, encoded by A2T55_RS12665 and A2T55_RS12670.
- Phosphoenolpyruvate [cytosol] + N-Acetyl-D-glucosamine [extracellular space] ⇌ Pyruvate [cytosol] + N-Acetyl-D-glucosamine 6-phosphate [cytosol]. N-Acetyl-D-glucosamine transport via PEP:Pyr PTS, encoded by A2T55_RS12665 and A2T55_RS12280 and A2T55_RS12670.
- Phosphoenolpyruvate [cytosol] + Ursin [extracellular space] ⇌ Pyruvate [cytosol] + Arbutin-6P [cytosol]. arbutin transport via PEP:Pyr PTS, encoded by A2T55_RS12665 and A2T55_RS12670.
- Phosphoenolpyruvate [cytosol] + Sorbitol [extracellular space] ⇌ Pyruvate [cytosol] + Sorbitol 6-phosphate [cytosol]. D-sorbitol transport via PEP:Pyr PTS, encoded by A2T55_RS12665 and A2T55_RS12670.
- Phosphoenolpyruvate [cytosol] + D-Mannose [extracellular space] ⇌ Pyruvate [cytosol] + D-mannose-6-phosphate [cytosol]. D-mannose transport via PEP:Pyr PTS, encoded by A2T55_RS12665 and A2T55_RS12670.
- D-Glucose [extracellular space] + Phosphoenolpyruvate [cytosol] ⇌ Pyruvate [cytosol] + D-glucose-6-phosphate [cytosol]. D-glucose transport via PEP:Pyr PTS, encoded by A2T55_RS12665 and A2T55_RS12670.
- Phosphoenolpyruvate [cytosol] + TRHL [extracellular space] ⇌ Pyruvate [cytosol] + Trehalose 6-phosphate [cytosol]. trehalose transport via PEP:Pyr PTS, encoded by A2T55_RS12665 and A2T55_RS12670.
- H2O [cytosol] + ATP [cytosol] + Glycerol-3-phosphate [extracellular space] → ADP [cytosol] + Phosphate [cytosol] + H+ [cytosol] + Glycerol-3-phosphate [cytosol]. ATP phosphohydrolase (glycerol-3-phosphate-importing) (EC 3.6.3.20, 7.6.2.j), encoded by A2T55_RS13165.
- L-Glutamate [extracellular space] + Na+ [extracellular space] ⇌ L-Glutamate [cytosol] + Na+ [cytosol]. Na+/glutamate symport, encoded by A2T55_RS06770.
- H2O [cytosol] + ATP [cytosol] + L-Leucine [extracellular space] → ADP [cytosol] + Phosphate [cytosol] + H+ [cytosol] + L-Leucine [cytosol]. nonpolar-amino-acid-transporting ATPase (EC 3.6.3.22), encoded by A2T55_RS10840 or A2T55_RS10820 or A2T55_RS10830 or A2T55_RS10835 or A2T55_RS10825.
- H2O [cytosol] + ATP [cytosol] + L-Methionine [extracellular space] → ADP [cytosol] + Phosphate [cytosol] + L-Methionine [cytosol] + H+ [cytosol]. nonpolar-amino-acid-transporting ATPase (EC 3.6.3.22), encoded by A2T55_RS13665 and A2T55_RS13660.
- H2O [cytosol] + ATP [cytosol] + Spermidine [extracellular space] → ADP [cytosol] + Phosphate [cytosol] + H+ [cytosol] + Spermidine [cytosol]. spermidine transport via ABC system (EC 3.6.3.31), encoded by A2T55_RS03655 and A2T55_RS03660 and A2T55_RS03665 and A2T55_RS03670.
- H2O [cytosol] + ATP [cytosol] + D-Methionine [extracellular space] → ADP [cytosol] + Phosphate [cytosol] + H+ [cytosol] + D-Methionine [cytosol]. D-methionine transport via ABC system (EC 7.4.2.j), encoded by A2T55_RS13665 and A2T55_RS13660.
- H2O [cytosol] + ATP [cytosol] + Putrescine [extracellular space] → ADP [cytosol] + Phosphate [cytosol] + H+ [cytosol] + Putrescine [cytosol]. putrescine transport via ABC system (EC 3.6.3.31), encoded by A2T55_RS03655 and A2T55_RS03660 and A2T55_RS03665 and A2T55_RS03670.
- H2O [cytosol] + ATP [cytosol] + Amylotriose [extracellular space] → ADP [cytosol] + Phosphate [cytosol] + H+ [cytosol] + Amylotriose [cytosol]. ATP phosphohydrolase (disaccharide-importing) (EC 3.6.3.18), encoded by A2T55_RS14890.
- H2O [cytosol] + ATP [cytosol] + Maltose [extracellular space] → ADP [cytosol] + Phosphate [cytosol] + H+ [cytosol] + Maltose [cytosol]. Maltose-ABC transport (EC 3.6.3.18, 3.6.3.19, 3.A.1.1.-), encoded by A2T55_RS14890.
- H+ [extracellular space] + Acetoacetate [extracellular space] ⇌ H+ [cytosol] + Acetoacetate [cytosol]. acetoacetate transport via proton symport, encoded by A2T55_RS14465 and A2T55_RS12885.
- H+ [extracellular space] + Butyrate [extracellular space] ⇌ H+ [cytosol] + Butyrate [cytosol]. Butyrate transport via proton symport, reversible, encoded by A2T55_RS14465 and A2T55_RS12885.
- H2O [cytosol] + ATP [cytosol] + BET [extracellular space] → ADP [cytosol] + Phosphate [cytosol] + H+ [cytosol] + BET [cytosol]. Glycine betaine transport via ABC system (EC 3.A.1.12.-), encoded by A2T55_RS16775.
- Formate [extracellular space] + H+ [extracellular space] ⇌ Formate [cytosol] + H+ [cytosol]. formate transport in via proton symport, encoded by A2T55_RS11040.
- H2O [cytosol] + ATP [cytosol] + L-Proline [extracellular space] → ADP [cytosol] + Phosphate [cytosol] + H+ [cytosol] + L-Proline [cytosol]. nonpolar-amino-acid-transporting ATPase (EC 3.6.3.22), encoded by A2T55_RS16775.
- Mn2+ [extracellular space] + H+ [extracellular space] → Mn2+ [cytosol] + H+ [cytosol]. manganese transport in via proton symport (EC 2.A.55.-.-), encoded by A2T55_RS02305 and A2T55_RS06485 and A2T55_RS01895.
- H2O [cytosol] + ATP [cytosol] + D-Ribose [extracellular space] → ADP [cytosol] + Phosphate [cytosol] + H+ [cytosol] + D-Ribose [cytosol]. monosaccharide-transporting ATPase (EC 3.6.3.17), encoded by A2T55_RS13040 and A2T55_RS13045.
- H2O [cytosol] + ATP [cytosol] + Maltohexaose [extracellular space] → ADP [cytosol] + Phosphate [cytosol] + H+ [cytosol] + Maltohexaose [cytosol]. maltohexaose transport via ABC system, encoded by A2T55_RS14890.
- H2O [cytosol] + ATP [cytosol] + L-Isoleucine [extracellular space] → ADP [cytosol] + Phosphate [cytosol] + H+ [cytosol] + L-Isoleucine [cytosol]. nonpolar-amino-acid-transporting ATPase (EC 3.6.3.22), encoded by A2T55_RS10840 or A2T55_RS10820 or A2T55_RS10830 or A2T55_RS10835 or A2T55_RS10825.
- H2O [cytosol] + ATP [cytosol] + L-Glutamine [extracellular space] → ADP [cytosol] + Phosphate [cytosol] + L-Glutamine [cytosol] + H+ [cytosol]. ATP phosphohydrolase (polar-amino-acid-importing) (EC 3.6.3.21, 7.4.2.1), encoded by A2T55_RS00810 and A2T55_RS00805 and A2T55_RS04115 and A2T55_RS08730 and A2T55_RS04105.
- H2O [cytosol] + ATP [cytosol] + L-Valine [extracellular space] → ADP [cytosol] + Phosphate [cytosol] + H+ [cytosol] + L-Valine [cytosol]. nonpolar-amino-acid-transporting ATPase (EC 3.6.3.22), encoded by A2T55_RS10840 or A2T55_RS10820 or A2T55_RS10830 or A2T55_RS10835 or A2T55_RS10825.
- H2O [cytosol] + ATP [cytosol] + Thiamin [extracellular space] → ADP [cytosol] + Phosphate [cytosol] + H+ [cytosol] + Thiamin [cytosol]. thiamine transport via ABC system (EC 7.6.2.p), encoded by A2T55_RS05395 and A2T55_RS05390.

Genes: A2T55_RS12665, A2T55_RS12670, A2T55_RS12675, A2T55_RS13165, A2T55_RS06770, A2T55_RS10840, A2T55_RS10820, A2T55_RS10830, A2T55_RS10835, A2T55_RS10825, A2T55_RS13665, A2T55_RS13660, A2T55_RS03655, A2T55_RS03660, A2T55_RS03665, A2T55_RS03670, A2T55_RS12280, A2T55_RS14890, A2T55_RS14465, A2T55_RS12885, A2T55_RS16775, A2T55_RS11040, A2T55_RS02305, A2T55_RS06485, A2T55_RS01895, A2T55_RS13040, A2T55_RS13045, A2T55_RS00810, A2T55_RS00805, A2T55_RS04115, A2T55_RS08730, A2T55_RS04105, A2T55_RS05395, A2T55_RS05390